mycolyl-arabinogalactan-peptidoglycan complex biosynthesis in an organism or community that the file does not name
Subsystem of metaCyc (sthiele/pyasp), a genome-scale metabolic model of an organism or community that the file does not name. It holds 14 reactions.
The model file names no subsystems; reactions are grouped by the subsystem or pathway that their identifiers have in BiGG, VMH, KEGG or MetaCyc, so a group may be only a fragment of its pathway.

- a galactofuran ending with a galactofuranosyl (1->5) linkage: C88H145NO36P2 + UDP-D-galacto-1,4-furanose: C15H22N2O17P2 ⇌ a galactofuran ending with a galactofuranosyl (1->6) linkage: C82H135NO31P2 + UDP: C9H11N2O12P2 in the CCO-CYTOSOL. RXN-11077, no gene assigned.
- rhamnosyl-N-acetyl-glucosaminyl-decaprenyl diphosphate: C64H105NO16P2 + UDP-D-galacto-1,4-furanose: C15H22N2O17P2 ⇌ H+: H + galactofuranosyl-rhamnosyl-N-acetyl-glucosaminyl-decaprenyl diphosphate: C70H115NO21P2 + UDP: C9H11N2O12P2 in the CCO-CYTOSOL. RXN-11072, no gene assigned.
- galactofuranosyl-rhamnosyl-N-acetyl-glucosaminyl-decaprenyl diphosphate: C70H115NO21P2 + UDP-D-galacto-1,4-furanose: C15H22N2O17P2 ⇌ H+: H + beta-D-Galf-(1->5)-beta-D-Galf-rhamnosyl-N-acetyl-glucosaminyl-decaprenyl diphosphate: C76H125NO26P2 + UDP: C9H11N2O12P2 in the CCO-CYTOSOL. RXN-11075, no gene assigned.
- 5-phospho-alpha-D-ribose 1-diphosphate: C5H8O14P3 + omega, mono-trans, poly-cis-decaprenyl phosphate: C50H81O4P + H+: H ⇌ decaprenyl-phosphoryl-beta-D-5-phosphoribose: C55H89O11P2 + diphosphate: HO7P2 in the CCO-CYTOSOL. RXN-11078, no gene assigned.
- decaprenyl-phosphoryl-beta-D-5-phosphoribose: C55H89O11P2 + H2O: H2O ⇌ decaprenyl-phosphoryl-beta-D-ribose: C55H90O8P + phosphate: HO4P in the CCO-CYTOSOL. RXN-11079, no gene assigned.
- decaprenyl-phosphoryl-beta-D-ribose: C55H90O8P + NAD(P)+: ⇌ decaprenyl-phosphoryl-2-keto-beta-D-erythro-pentofuranose: C55H88O8P + NAD(P)H: HNAD(P)+ in the CCO-CYTOSOL. RXN-11080, no gene assigned.
- decaprenyl-phosphoryl-2-keto-beta-D-erythro-pentofuranose: C55H88O8P + NAD(P)H: HNAD(P)+ ⇌ decaprenyl-phosphoryl-beta-D-arabinofuranose: C55H90O8P + NAD(P)+: in the CCO-CYTOSOL. RXN-11081, no gene assigned.
- arabinogalactan primed with arabinofuran: C259H426NO178P2 + 51 decaprenyl-phosphoryl-beta-D-arabinofuranose: C55H90O8P ⇌ 51 H+: H + arabinogalactan containing linear arabinofuran: C514H834NO382P2 + 51 omega, mono-trans, poly-cis-decaprenyl phosphate: C50H81O4P in the CCO-CYTOSOL. RXN-11082, no gene assigned.
- (Galf)30-Rha-GlcNAc-P-P-C50: C244H405NO166P2 + 3 decaprenyl-phosphoryl-beta-D-arabinofuranose: C55H90O8P ⇌ 6 H+: H + arabinogalactan primed with arabinofuran: C259H426NO178P2 + 3 omega, mono-trans, poly-cis-decaprenyl phosphate: C50H81O4P in the CCO-CYTOSOL. RXN-11091, no gene assigned.
- arabinogalactan containing linear arabinofuran: C514H834NO382P2 + 3 decaprenyl-phosphoryl-beta-D-arabinofuranose: C55H90O8P ⇌ arabinogalactan containing alpha(1->3) arabinofuran linkages: C409H666NO298P2 + 3 omega, mono-trans, poly-cis-decaprenyl phosphate: C50H81O4P in the CCO-CYTOSOL. RXN-11092, no gene assigned.
- arabinogalactan containing extended alpha(1->3) arabinofuran linkages: C519H842NO386P2 + 6 decaprenyl-phosphoryl-beta-D-arabinofuranose: C55H90O8P ⇌ arabinogalactan containing alpha(1->3) and beta(1->2) arabinofuran linkages: C484H786NO358P2 + 6 omega, mono-trans, poly-cis-decaprenyl phosphate: C50H81O4P in the CCO-CYTOSOL. RXN-11093, no gene assigned.
- arabinogalactan containing alpha(1->3) arabinofuran linkages: C409H666NO298P2 + 31 decaprenyl-phosphoryl-beta-D-arabinofuranose: C55H90O8P ⇌ arabinogalactan containing extended alpha(1->3) arabinofuran linkages: C519H842NO386P2 + 31 omega, mono-trans, poly-cis-decaprenyl phosphate: C50H81O4P in the CCO-CYTOSOL. RXN-11094, no gene assigned.
- omega, mono-trans, poly-cis-decaprenyl phosphate: C50H81O4P + UDP-alpha-N-acetyl-D-glucosamine: C17H25N3O17P2 ⇌ mono-trans, poly-cis-decaprenyl-N-acetyl-alpha-D-glucosaminyl-pyrophosphate: C58H95NO12P2 + uridine-5'-phosphate: C9H11N2O9P in the CCO-CYTOSOL. RXN-6380, no gene assigned.
- mono-trans, poly-cis-decaprenyl-N-acetyl-alpha-D-glucosaminyl-pyrophosphate: C58H95NO12P2 + dTDP-alpha-L-rhamnose: C16H24N2O15P2 ⇌ rhamnosyl-N-acetyl-glucosaminyl-decaprenyl diphosphate: C64H105NO16P2 + dTDP: C10H13N2O11P2 + H+: H in the CCO-CYTOSOL. RXN-11070, no gene assigned.